Glycine, serine and threonine metabolism in Rubinisphaera brasiliensis DSM 5305
Subsystem of KBase model GCF_000165715.2, a genome-scale metabolic model of Rubinisphaera brasiliensis DSM 5305. It holds 21 reactions and 25 genes.
The model file names no subsystems; reactions are grouped by the subsystem or pathway that their identifiers have in BiGG, VMH, KEGG or MetaCyc, so a group may be only a fragment of its pathway.

- ATP + L-Aspartate ⇌ ADP + 4-Phospho-L-aspartate in the cytosol. ATP:L-aspartate 4-phosphotransferase (EC 2.7.2.4), encoded by PLABR_RS17915.
- NADPH + H+ + 4-Phospho-L-aspartate → NADP + Phosphate + L-Aspartate4-semialdehyde in the cytosol. L-Aspartate-4-semialdehyde:NADP+ oxidoreductase (phosphorylating) (EC 1.2.1.11), encoded by PLABR_RS17520.
- NAD + L-Homoserine ⇌ NADH + H+ + L-Aspartate4-semialdehyde in the cytosol. L-Homoserine:NAD+ oxidoreductase (EC 1.1.1.3), encoded by PLABR_RS06820.
- NADP + L-Homoserine ⇌ NADPH + H+ + L-Aspartate4-semialdehyde in the cytosol. L-Homoserine:NADP+ oxidoreductase (EC 1.1.1.3), encoded by PLABR_RS06820.
- ATP + Glycerate ⇌ ADP + H+ + 3-Phosphoglycerate in the cytosol. ATP:(R)-glycerate 3-phosphotransferase (EC 2.7.1.31), encoded by PLABR_RS17285.
- NAD + 3-Phosphoglycerate ⇌ NADH + H+ + 3-Phosphonooxypyruvate in the cytosol. 3-Phospho-D-glycerate:NAD+ 2-oxidoreductase (EC 1.1.1.95), encoded by PLABR_RS09515 and PLABR_RS09925 and PLABR_RS12020 and PLABR_RS02705.
- 2-Oxoglutarate + phosphoserine ⇌ L-Glutamate + 3-Phosphonooxypyruvate in the cytosol. 3-Phosphoserine:2-oxoglutarate aminotransferase (EC 2.6.1.52), encoded by PLABR_RS02460.
- NADP + Glycerate ⇌ NADPH + H+ + Hydroxypyruvate in the cytosol. D-Glycerate:NADP+ 2-oxidoreductase (EC 1.1.1.79, 1.1.1.81), encoded by PLABR_RS23530.
- NAD + Glycerate ⇌ NADH + H+ + Hydroxypyruvate in the cytosol. D-Glycerate:NAD+ 2-oxidoreductase (EC 1.1.1.26, 1.1.1.29, 1.1.1.81), encoded by PLABR_RS23530.
- H2O + O-Phospho-L-homoserine → Phosphate + L-Threonine in the cytosol. O-phospho-L-homoserine phosphate-lyase (adding water;L-threonine-forming) (EC 4.2.3.1, 4.2.99.2), encoded by PLABR_RS12745.
- NAD + L-Threonine ⇌ NADH + H+ + L-2-Amino-acetoacetate in the cytosol. L-Threonine:NAD+ oxidoreductase (EC 1.1.1.103), encoded by PLABR_RS05475.
- Acetyl-CoA + Glycine ⇌ CoA + L-2-Amino-acetoacetate in the cytosol. Acetyl-CoA:glycine C-acetyltransferase (EC 2.3.1.29), encoded by PLABR_RS06530.
- L-Threonine ⇌ Glycine + Acetaldehyde in the cytosol. L-threonine acetaldehyde-lyase (glycine-forming) (EC 4.1.2.5), encoded by PLABR_RS17795.
- H2O + Glycine + 5-10-Methylenetetrahydrofolate ⇌ L-Serine + Tetrahydrofolate in the cytosol. 5,10-Methylenetetrahydrofolate:glycine hydroxymethyltransferase (EC 2.1.2.1), encoded by PLABR_RS14540.
- L-Serine ⇌ NH3 + Pyruvate in the cytosol. L-serine ammonia-lyase (EC 4.2.1.13, 4.3.1.17, 4.3.1.19), encoded by PLABR_RS09190.
- L-Serine + Indoleglycerol phosphate → H2O + L-Tryptophan + Glyceraldehyde3-phosphate in the cytosol. L-serine hydro-lyase [adding 1-C-(indol-3-yl)glycerol 3-phosphate; L-tryptophan and glyceraldehyde-3-phosphate-forming] (EC 4.2.1.20), encoded by PLABR_RS09570 and PLABR_RS09575.
- Tetrahydrofolate + S-Aminomethyldihydrolipoylprotein → NH3 + 5-10-Methylenetetrahydrofolate + Dihydrolipolprotein in the cytosol. S-aminomethyldihydrolipoylprotein:(6S)-tetrahydrofolate aminomethyltransferase (ammonia-forming) (EC 2.1.2.10), encoded by PLABR_RS00065 and PLABR_RS10035 and PLABR_RS14435.
- NAD + Dihydrolipolprotein ⇌ NADH + H+ + Lipoylprotein in the cytosol. dihydrolipoylprotein:NAD+ oxidoreductase (EC 1.8.1.4), encoded by (PLABR_RS00065 and PLABR_RS10035) or (PLABR_RS10030 and PLABR_RS00065 and PLABR_RS10025 and PLABR_RS10035).
- Glycine + H+ + Lipoylprotein → CO2 + S-Aminomethyldihydrolipoylprotein in the cytosol. glycine:lipoylprotein oxidoreductase (decarboxylating and acceptor-aminomethylating) (EC 1.4.4.2), encoded by PLABR_RS10025 or PLABR_RS10030.
- H2O + O2 + Glycine → NH3 + H2O2 + Glyoxalate in the cytosol. glycine:oxygen oxidoreductase (deaminating) (EC 1.4.3.19, 1.4.3.2, 1.4.3.3), encoded by PLABR_RS13150.
- H2O + Cystathionine → NH3 + L-Cysteine + 2-Oxobutyrate in the cytosol. L-cystathionine cysteine-lyase (deaminating; 2-oxobutanoate-forming) (EC 4.4.1.1), encoded by PLABR_RS21940.

Genes: PLABR_RS09190, PLABR_RS00065, PLABR_RS10035, PLABR_RS10030, PLABR_RS10025, PLABR_RS17915, PLABR_RS17285, PLABR_RS14540, PLABR_RS13150, PLABR_RS06820, PLABR_RS17520, PLABR_RS23530, PLABR_RS12745, PLABR_RS09515, PLABR_RS09925, PLABR_RS12020, PLABR_RS02705, PLABR_RS14435, PLABR_RS05475, PLABR_RS21940, PLABR_RS17795, PLABR_RS09570, PLABR_RS09575, PLABR_RS06530, PLABR_RS02460